A KEGG organism pathway
Organism: Mycolicibacterium neoaurum VKM Ac-1815D (Prokaryotes > Bacteria > Actinomycetota > Mycolicibacterium)
The steps and any description are KEGG's general ones. This genome's genes are matched to them by orthology.

Reaction sequence 1
1) Pantothenate => D-4'-Phosphopantothenate. ATP + Pantothenate <=> ADP + D-4'-Phosphopantothenate (R03018, EC 2.7.1.33). Catalysed by type I pantothenate kinase: D174_21490; type III pantothenate kinase: D174_24975.
2) D-4'-Phosphopantothenate => (R)-4'-Phosphopantothenoyl-L-cysteine. CTP + D-4'-Phosphopantothenate + L-Cysteine <=> CMP + Diphosphate + (R)-4'-Phosphopantothenoyl-L-cysteine (R04231, EC 6.3.2.5). Catalysed by phosphopantothenoylcysteine decarboxylase / phosphopantothenate---cysteine ligase: D174_26465.
3) (R)-4'-Phosphopantothenoyl-L-cysteine => Pantetheine 4'-phosphate. (R)-4'-Phosphopantothenoyl-L-cysteine <=> Pantetheine 4'-phosphate + CO2 (R03269, EC 4.1.1.36). Catalysed by phosphopantothenoylcysteine decarboxylase / phosphopantothenate---cysteine ligase: D174_26465.
4) Pantetheine 4'-phosphate <=> Dephospho-CoA. ATP + Pantetheine 4'-phosphate <=> Diphosphate + Dephospho-CoA (R03035, EC 2.7.7.3). Catalysed by pantetheine-phosphate adenylyltransferase: D174_10890.
5) Dephospho-CoA => CoA. ATP + Dephospho-CoA <=> ADP + CoA (R00130, EC 2.7.1.24). Catalysed by dephospho-CoA kinase: coaE (D174_17445).

Reaction sequence 2 (genes listed for only part of it)
1) L-Valine <=> 3-Methyl-2-oxobutanoic acid. L-Valine + 2-Oxoglutarate <=> 3-Methyl-2-oxobutanoic acid + L-Glutamate (R01214, EC 2.6.1.42). Catalysed by branched-chain amino acid aminotransferase: D174_04695, D174_18040.
2) 3-Methyl-2-oxobutanoic acid => 2-Dehydropantoate. 5,10-Methylenetetrahydrofolate + 3-Methyl-2-oxobutanoic acid + H2O <=> Tetrahydrofolate + 2-Dehydropantoate (R01226, EC 2.1.2.11). Catalysed by 3-methyl-2-oxobutanoate hydroxymethyltransferase: D174_18155.
3) 2-Dehydropantoate <=> (R)-Pantoate. Reaction R02472. No gene is listed for this step.
4) New starting compound: L-Aspartate => beta-Alanine. L-Aspartate <=> beta-Alanine + CO2 (R00489, EC 4.1.1.11). Catalysed by aspartate 1-decarboxylase: D174_10030, D174_24980.
5) (R)-Pantoate + beta-Alanine => Pantothenate. ATP + (R)-Pantoate + beta-Alanine <=> AMP + Diphosphate + Pantothenate (R02473, EC 6.3.2.1). Catalysed by pantoate--beta-alanine ligase: D174_24985.

Further reactions
3-Aminopropanal => beta-Alanine. 3-Aminopropanal + NAD+ + H2O <=> beta-Alanine + NADH + H+ (R00904, EC 1.2.1.3). Catalysed by aldehyde dehydrogenase (NAD+): D174_01810, D174_02920, D174_04860, D174_13780, D174_15665, D174_16375, D174_23840.
Pantetheine 4'-phosphate <=> Dephospho-CoA. Dephospho-CoA + H2O <=> Pantetheine 4'-phosphate + AMP (R03036, EC 3.6.1.9). Catalysed by nucleoside triphosphate diphosphatase: D174_22080.
CoA + Apo-[acyl-carrier protein] => Acyl-carrier protein + Adenosine 3',5'-bisphosphate. CoA + Apo-[acyl-carrier protein] <=> Adenosine 3',5'-bisphosphate + Acyl-carrier protein (R01625, EC 2.7.8.7). Catalysed by holo-[acyl-carrier protein] synthase: D174_19845.
Pyruvate => (S)-2-Acetolactate. (S)-2-Acetolactate + CO2 <=> 2 Pyruvate (R00226, EC 2.2.1.6). Catalysed by acetolactate synthase I/II/III large subunit: D174_10605, D174_18395; acetolactate synthase I/III small subunit: D174_10610.
(S)-2-Acetolactate => (R)-2,3-Dihydroxy-3-methylbutanoate. (R)-2,3-Dihydroxy-3-methylbutanoate + NADP+ <=> (S)-2-Acetolactate + NADPH + H+ (R04439, EC 1.1.1.86). Catalysed by ketol-acid reductoisomerase: D174_10615.
(R)-2,3-Dihydroxy-3-methylbutanoate => 3-Methyl-2-oxobutanoic acid. (R)-2,3-Dihydroxy-3-methylbutanoate <=> 3-Methyl-2-oxobutanoic acid + H2O (R04441, EC 4.2.1.9). Catalysed by dihydroxy-acid dehydratase: D174_01460, D174_14040.
Pantetheine => Pantetheine 4'-phosphate. ATP + Pantetheine <=> ADP + Pantetheine 4'-phosphate (R02971, EC 2.7.1.33). Catalysed by type I pantothenate kinase: D174_21490; type III pantothenate kinase: D174_24975.
N-((R)-Pantothenoyl)-L-cysteine => (R)-4'-Phosphopantothenoyl-L-cysteine. ATP + N-((R)-Pantothenoyl)-L-cysteine <=> ADP + (R)-4'-Phosphopantothenoyl-L-cysteine (R04391, EC 2.7.1.33). Catalysed by type I pantothenate kinase: D174_21490; type III pantothenate kinase: D174_24975.

This pathway is Pantothenate and CoA biosynthesis - Mycolicibacterium neoaurum VKM Ac-1815D.
KEGG pathway mne00770
Class: Metabolism > Metabolism of cofactors and vitamins

Modules complete in this genome
Valine/isoleucine biosynthesis, pyruvate => valine / 2-oxobutanoate => isoleucine (M00019)
Coenzyme A biosynthesis, pantothenate => CoA (M00120)
